Pathway: Biosynthesis of secondary metabolites - Nostoc sp. NIES-3756 (part 2 of 3)
KEGG pathway non01110
Organism: Nostoc sp. NIES-3756 (Prokaryotes > Bacteria > Cyanobacteriota > Nostoc)
Derived from the reference map by orthology, which does not show that the pathway is active here.

## Valine/isoleucine biosynthesis, pyruvate => valine / 2-oxobutanoate => isoleucine (module M00019, partly present)
Step 5: 3-Methyl-2-oxobutanoic acid <=> L-Valine. Reaction R01214. No gene is listed for this step.
Step 6: New starting compound: 2-Oxobutanoate <=> (S)-2-Aceto-2-hydroxybutanoate. Pyruvate + 2-Oxobutanoate <=> (S)-2-Aceto-2-hydroxybutanoate + CO2 (R08648, EC 2.2.1.6). Catalysed by acetolactate synthase I/II/III large subunit: NOS3756_09370, NOS3756_19600; acetolactate synthase I/III small subunit: ilvH.
Step 7: (S)-2-Aceto-2-hydroxybutanoate <=> (R)-3-Hydroxy-3-methyl-2-oxopentanoate (R05069, EC 1.1.1.86). Catalysed by ketol-acid reductoisomerase: NOS3756_52180.
Step 8: (R)-3-Hydroxy-3-methyl-2-oxopentanoate <=> (R)-2,3-Dihydroxy-3-methylpentanoate. (R)-2,3-Dihydroxy-3-methylpentanoate + NADP+ <=> (R)-3-Hydroxy-3-methyl-2-oxopentanoate + NADPH + H+ (R05068, EC 1.1.1.86). Catalysed by ketol-acid reductoisomerase: NOS3756_52180.
Step 9: (R)-2,3-Dihydroxy-3-methylpentanoate <=> (S)-3-Methyl-2-oxopentanoic acid. (R)-2,3-Dihydroxy-3-methylpentanoate <=> (S)-3-Methyl-2-oxopentanoic acid + H2O (R05070, EC 4.2.1.9). Catalysed by dihydroxy-acid dehydratase: NOS3756_07930, NOS3756_12830.
Step 10: (S)-3-Methyl-2-oxopentanoic acid <=> L-Isoleucine. Reaction R02199. No gene is listed for this step.

## Riboflavin biosynthesis, plants and bacteria, GTP => riboflavin/FMN/FAD (module M00125, partly present)
Step 1: GTP <=> 2,5-Diamino-6-(5-phospho-D-ribosylamino)pyrimidin-4(3H)-one. GTP + 4 H2O <=> Formate + 2,5-Diamino-6-(5-phospho-D-ribosylamino)pyrimidin-4(3H)-one + 2 Orthophosphate (R00425, EC 3.5.4.25). Catalysed by 3,4-dihydroxy 2-butanone 4-phosphate synthase / GTP cyclohydrolase II: NOS3756_42110.
Step 2: 2,5-Diamino-6-(5-phospho-D-ribosylamino)pyrimidin-4(3H)-one <=> 5-Amino-6-(5'-phosphoribosylamino)uracil. 2,5-Diamino-6-(5-phospho-D-ribosylamino)pyrimidin-4(3H)-one + H2O <=> 5-Amino-6-(5'-phosphoribosylamino)uracil + Ammonia (R03459, EC 3.5.4.26). Catalysed by diaminohydroxyphosphoribosylaminopyrimidine deaminase / 5-amino-6-(5-phosphoribosylamino)uracil reductase: NOS3756_52800.
Step 3: 5-Amino-6-(5'-phosphoribosylamino)uracil <=> 5-Amino-6-(5'-phospho-D-ribitylamino)uracil. 5-Amino-6-(5'-phospho-D-ribitylamino)uracil + NADP+ <=> 5-Amino-6-(5'-phosphoribosylamino)uracil + NADPH + H+ (R03458, EC 1.1.1.193). Catalysed by diaminohydroxyphosphoribosylaminopyrimidine deaminase / 5-amino-6-(5-phosphoribosylamino)uracil reductase: NOS3756_52800.
Step 4: 5-Amino-6-(5'-phospho-D-ribitylamino)uracil <=> 5-Amino-6-(1-D-ribitylamino)uracil. Reaction R07280. No gene is listed for this step.
Step 5: New starting compound: D-Ribulose 5-phosphate <=> L-3,4-Dihydroxybutan-2-one 4-phosphate. D-Ribulose 5-phosphate <=> L-3,4-Dihydroxybutan-2-one 4-phosphate + Formate (R07281, EC 4.1.99.12). Catalysed by 3,4-dihydroxy 2-butanone 4-phosphate synthase / GTP cyclohydrolase II: NOS3756_42110.
Step 6: 5-Amino-6-(1-D-ribitylamino)uracil + L-3,4-Dihydroxybutan-2-one 4-phosphate <=> 6,7-Dimethyl-8-(D-ribityl)lumazine. 5-Amino-6-(1-D-ribitylamino)uracil + L-3,4-Dihydroxybutan-2-one 4-phosphate <=> 6,7-Dimethyl-8-(D-ribityl)lumazine + 2 H2O + Orthophosphate (R04457, EC 2.5.1.78). Catalysed by 6,7-dimethyl-8-ribityllumazine synthase: NOS3756_29210.
Step 7: 6,7-Dimethyl-8-(D-ribityl)lumazine <=> Riboflavin. 2 6,7-Dimethyl-8-(D-ribityl)lumazine <=> Riboflavin + 5-Amino-6-(1-D-ribitylamino)uracil (R00066, EC 2.5.1.9). Catalysed by riboflavin synthase: NOS3756_04800.
Step 8: Riboflavin <=> FMN. ATP + Riboflavin <=> ADP + FMN (R00549, EC 2.7.1.26). Catalysed by riboflavin kinase / FMN adenylyltransferase: NOS3756_30010.
Step 9: FMN <=> FAD. ATP + FMN <=> Diphosphate + FAD (R00161, EC 2.7.7.2). Catalysed by riboflavin kinase / FMN adenylyltransferase: NOS3756_30010.

## Photorespiration (module M00532, partly present)
Step 1: D-Ribulose 1,5-bisphosphate <=> 2-Phosphoglycolate + 3-Phospho-D-glycerate. D-Ribulose 1,5-bisphosphate + Oxygen <=> 3-Phospho-D-glycerate + 2-Phosphoglycolate (R03140, EC 4.1.1.39). Catalysed by ribulose-bisphosphate carboxylase large chain: rbcL (NOS3756_17100); ribulose-bisphosphate carboxylase small chain: rbcS (NOS3756_17120).
Step 2: 2-Phosphoglycolate <=> Glycolate. 2-Phosphoglycolate + H2O <=> Glycolate + Orthophosphate (R01334, EC 3.1.3.18). Catalysed by phosphoglycolate phosphatase: NOS3756_07140, NOS3756_20580, NOS3756_28870.
Step 3: Glycolate + Oxygen <=> Glyoxylate + Hydrogen peroxide (R00475, EC 1.1.3.15). Catalysed by glycolate dehydrogenase FAD-linked subunit: NOS3756_04940; glycolate dehydrogenase FAD-binding subunit: NOS3756_50220; glycolate dehydrogenase iron-sulfur subunit: NOS3756_50230.
Step 4: Hydrogen peroxide <=> Oxygen. Reaction R00009. No gene is listed for this step.
Step 5: From the product of step 3: Glyoxylate + L-Glutamate <=> 2-Oxoglutarate + Glycine. Glycine + 2-Oxoglutarate <=> Glyoxylate + L-Glutamate (R00372, EC 2.6.1.44). Catalysed by alanine-glyoxylate transaminase / serine-glyoxylate transaminase / serine-pyruvate transaminase: NOS3756_39730.
  Alternative to step 5: Glyoxylate => Glycine. L-Alanine + Glyoxylate <=> Pyruvate + Glycine (R00369, EC 2.6.1.44). Catalysed by alanine-glyoxylate transaminase / serine-glyoxylate transaminase / serine-pyruvate transaminase: NOS3756_39730.
Step 6: Glycine <=> L-Serine. 5,10-Methylenetetrahydrofolate + Glycine + H2O <=> Tetrahydrofolate + L-Serine (R00945, EC 2.1.2.1). Catalysed by glycine hydroxymethyltransferase: NOS3756_50450.
Step 7: L-Serine + Glyoxylate <=> Hydroxypyruvate + Glycine (R00588, EC 2.6.1.45). Catalysed by alanine-glyoxylate transaminase / serine-glyoxylate transaminase / serine-pyruvate transaminase: NOS3756_39730.
Step 8: Hydroxypyruvate <=> D-Glycerate. Reaction R01388 or R01392. No gene is listed for this step.
Step 9: D-Glycerate <=> 3-Phospho-D-glycerate. ATP + D-Glycerate <=> ADP + 3-Phospho-D-glycerate (R01514, EC 2.7.1.31). Catalysed by D-glycerate 3-kinase: NOS3756_01680.
Step 10: From the product of step 7: Glycine <=> Ammonia. Glycine + Tetrahydrofolate + NAD+ <=> 5,10-Methylenetetrahydrofolate + Ammonia + CO2 + NADH + H+ (R01221, EC 1.4.1.27). Catalysed by glycine cleavage system P protein (glycine dehydrogenase): NOS3756_04990; dihydrolipoyl dehydrogenase: NOS3756_35470; glycine cleavage system T protein (aminomethyltransferase): NOS3756_05010; glycine cleavage system H protein: NOS3756_05000.

## Shikimate pathway, phosphoenolpyruvate + erythrose-4P => chorismate (module M00022, partly present)
Step 1: Phosphoenolpyruvate + D-Erythrose 4-phosphate <=> 2-Dehydro-3-deoxy-D-arabino-heptonate 7-phosphate. Phosphoenolpyruvate + D-Erythrose 4-phosphate + H2O <=> 2-Dehydro-3-deoxy-D-arabino-heptonate 7-phosphate + Orthophosphate (R01826, EC 2.5.1.54). Catalysed by 3-deoxy-7-phosphoheptulonate synthase: aroF (NOS3756_14270); 3-deoxy-7-phosphoheptulonate synthase: NOS3756_02510, ccmA (NOS3756_17810), NOS3756_52070.
Step 2: 2-Dehydro-3-deoxy-D-arabino-heptonate 7-phosphate <=> 3-Dehydroquinate. 2-Dehydro-3-deoxy-D-arabino-heptonate 7-phosphate <=> 3-Dehydroquinate + Orthophosphate (R03083, EC 4.2.3.4). Catalysed by 3-dehydroquinate synthase: aroB_1 (NOS3756_17890), aroB_2 (NOS3756_21630).
Step 3: 3-Dehydroquinate <=> 3-Dehydroshikimate. 3-Dehydroquinate <=> 3-Dehydroshikimate + H2O (R03084, EC 4.2.1.10). Catalysed by 3-dehydroquinate dehydratase II: NOS3756_02200.
Step 4: 3-Dehydroshikimate <=> Shikimate. Reaction R02413. No gene is listed for this step.
Step 5: Shikimate <=> Shikimate 3-phosphate. ATP + Shikimate <=> ADP + Shikimate 3-phosphate (R02412, EC 2.7.1.71). Catalysed by shikimate kinase: NOS3756_44380.
Step 6: Shikimate 3-phosphate <=> 5-O-(1-Carboxyvinyl)-3-phosphoshikimate. Phosphoenolpyruvate + Shikimate 3-phosphate <=> Orthophosphate + 5-O-(1-Carboxyvinyl)-3-phosphoshikimate (R03460, EC 2.5.1.19). Catalysed by 3-phosphoshikimate 1-carboxyvinyltransferase: NOS3756_44530.
Step 7: 5-O-(1-Carboxyvinyl)-3-phosphoshikimate <=> Chorismate. 5-O-(1-Carboxyvinyl)-3-phosphoshikimate <=> Chorismate + Orthophosphate (R01714, EC 4.2.3.5). Catalysed by chorismate synthase: NOS3756_13110.

## Glyoxylate cycle (module M00012, partly present)
Step 1: Acetyl-CoA + Oxaloacetate <=> Citrate. Citrate + CoA <=> Acetyl-CoA + H2O + Oxaloacetate (R00351, EC 2.3.3.1, 2.3.3.5). Catalysed by citrate synthase: NOS3756_34610.
Step 2: Citrate <=> cis-Aconitate. Citrate <=> cis-Aconitate + H2O (R01325, EC 4.2.1.3). Catalysed by aconitate hydratase 2 / 2-methylisocitrate dehydratase: NOS3756_07570.
Step 3: cis-Aconitate <=> Isocitrate. Isocitrate <=> cis-Aconitate + H2O (R01900, EC 4.2.1.3). Catalysed by aconitate hydratase 2 / 2-methylisocitrate dehydratase: NOS3756_07570.
Step 4: Isocitrate <=> Glyoxylate. Reaction R00479. No gene is listed for this step.
Step 5: Acetyl-CoA + Glyoxylate => (S)-Malate. Reaction R00472 or R00473 then R10612. No gene is listed for this step.
Step 6: (S)-Malate <=> Oxaloacetate. (S)-Malate + NAD+ <=> Oxaloacetate + NADH + H+ (R00342, EC 1.1.1.37). Catalysed by malate dehydrogenase: NOS3756_08560.

## Pantothenate biosynthesis, valine/L-aspartate => pantothenate (module M00119, partly present)
Step 1: L-Valine <=> 3-Methyl-2-oxobutanoic acid. Reaction R01214. No gene is listed for this step.
Step 2: 3-Methyl-2-oxobutanoic acid <=> 2-Dehydropantoate. 5,10-Methylenetetrahydrofolate + 3-Methyl-2-oxobutanoic acid + H2O <=> Tetrahydrofolate + 2-Dehydropantoate (R01226, EC 2.1.2.11). Catalysed by 3-methyl-2-oxobutanoate hydroxymethyltransferase: panB (NOS3756_17080).
Step 3: 2-Dehydropantoate <=> (R)-Pantoate. (R)-Pantoate + NADP+ <=> 2-Dehydropantoate + NADPH + H+ (R02472, EC 1.1.1.169). Catalysed by 2-dehydropantoate 2-reductase: NOS3756_01810.
Step 4: New starting compound: L-Aspartate <=> beta-Alanine. L-Aspartate <=> beta-Alanine + CO2 (R00489, EC 4.1.1.11). Catalysed by aspartate 1-decarboxylase: NOS3756_51350.
Step 5: (R)-Pantoate + beta-Alanine <=> Pantothenate. ATP + (R)-Pantoate + beta-Alanine <=> AMP + Diphosphate + Pantothenate (R02473, EC 6.3.2.1). Catalysed by pantoate ligase / CMP/dCMP kinase: NOS3756_04120.

## Phenylalanine biosynthesis, chorismate => phenylpyruvate => phenylalanine (module M00024, partly present)
Step 1: Chorismate <=> Prephenate (R01715, EC 5.4.99.5). Catalysed by chorismate mutase: NOS3756_19340; chorismate mutase / prephenate dehydrogenase: NOS3756_17910.
Step 2: Prephenate <=> Phenylpyruvate. Prephenate <=> Phenylpyruvate + H2O + CO2 (R01373, EC 4.2.1.51). Catalysed by prephenate dehydratase: NOS3756_08690.
Step 3: Phenylpyruvate <=> L-Phenylalanine. L-Phenylalanine + 2-Oxoglutarate <=> Phenylpyruvate + L-Glutamate (R00694, EC 2.6.1.1, 2.6.1.9). Catalysed by aspartate aminotransferase: NOS3756_29940; histidinol-phosphate aminotransferase: NOS3756_16100, NOS3756_34140.

## Further reactions
  trans,trans-Farnesyl diphosphate <=> Presqualene diphosphate. 2 trans,trans-Farnesyl diphosphate <=> Diphosphate + Presqualene diphosphate (R00702, EC 2.5.1.21). Catalysed by farnesyl-diphosphate farnesyltransferase: NOS3756_49790.
  Presqualene diphosphate <=> Squalene. Presqualene diphosphate + NADPH + H+ <=> Diphosphate + Squalene + NADP+ (R02872, EC 2.5.1.21). Catalysed by farnesyl-diphosphate farnesyltransferase: NOS3756_49790.
  trans-Anhydromevalonate 5-phosphate <=> Isopentenyl phosphate. trans-Anhydromevalonate 5-phosphate <=> Isopentenyl phosphate + CO2 (R12895, EC 4.1.1.126). Catalysed by flavin prenyltransferase: NOS3756_44350.
  Chorismate <=> 4-Hydroxybenzoate. 4-Hydroxybenzoate + Pyruvate <=> Chorismate (R01302, EC 4.1.3.40). Catalysed by chorismate lyase: NOS3756_51930.
  4-Hydroxybenzoate + all-trans-Polyprenyl diphosphate <=> 4-Hydroxy-3-polyprenylbenzoate. all-trans-Polyprenyl diphosphate + 4-Hydroxybenzoate <=> 4-Hydroxy-3-polyprenylbenzoate + Diphosphate (R05000, EC 2.5.1.39). Catalysed by 4-hydroxybenzoate polyprenyltransferase: ubiA_2 (NOS3756_19650).
  4-Hydroxy-3-polyprenylbenzoate <=> 2-Polyprenylphenol. 2-Polyprenylphenol + CO2 <=> 4-Hydroxy-3-polyprenylbenzoate (R04985, EC 4.1.1.98). Catalysed by 4-hydroxy-3-polyprenylbenzoate decarboxylase: NOS3756_45570; flavin prenyltransferase: NOS3756_44350.
  2-Polyprenyl-6-methoxyphenol <=> 2-Methoxy-6-all-trans-polyprenyl-1,4-benzoquinol. 2-Polyprenyl-6-methoxyphenol + Oxygen <=> 2-Methoxy-6-all-trans-polyprenyl-1,4-benzoquinol + H2O (R12658, EC 1.14.13.-). Catalysed by 2-octaprenyl-6-methoxyphenol hydroxylase: NOS3756_13660.
  D-Fructose 6-phosphate <=> D-Mannose 6-phosphate. D-Mannose 6-phosphate <=> D-Fructose 6-phosphate (R00772, EC 5.3.1.8). Catalysed by mannose-6-phosphate isomerase: NOS3756_01380, NOS3756_08770.
  D-Mannose 6-phosphate <=> D-Mannose 1-phosphate (R01818, EC 5.4.2.8). Catalysed by mannose-1-phosphate guanylyltransferase / phosphomannomutase: NOS3756_26590.
  D-Mannose 1-phosphate <=> GDP-mannose. GTP + D-Mannose 1-phosphate <=> Diphosphate + GDP-mannose (R00885, EC 2.7.7.13). Catalysed by mannose-1-phosphate guanylyltransferase: NOS3756_46210; mannose-1-phosphate guanylyltransferase: NOS3756_09500; mannose-1-phosphate guanylyltransferase / phosphomannomutase: NOS3756_26590.
  Uroporphyrinogen III <=> Precorrin 2. 2 S-Adenosyl-L-methionine + Uroporphyrinogen III <=> 2 S-Adenosyl-L-homocysteine + Precorrin 2 (R03194, EC 2.1.1.107). Catalysed by uroporphyrin-III C-methyltransferase: NOS3756_32690; uroporphyrinogen III methyltransferase / synthase: NOS3756_25440.
  Anthraniloyl-CoA <=> 2-Methylquinolin-4-ol. Anthraniloyl-CoA + 2 Malonyl-CoA <=> 2-Methylquinolin-4-ol + 3 CO2 + 3 CoA (R12049, EC 2.3.1.-). Catalysed by acyl carrier protein: NOS3756_15310, dltC (NOS3756_24790).
  Indoleglycerol phosphate <=> Indole. Indoleglycerol phosphate <=> Indole + D-Glyceraldehyde 3-phosphate (R02340, EC 4.2.1.20). Catalysed by tryptophan synthase alpha chain: trpA_1, trpA_2; tryptophan synthase beta chain: trpB_1, trpB_2.
  L-Methionine <=> S-Adenosyl-L-methionine. Orthophosphate + Diphosphate + S-Adenosyl-L-methionine <=> ATP + L-Methionine + H2O (R00177, EC 2.5.1.6). Catalysed by S-adenosylmethionine synthetase: NOS3756_05820, NOS3756_31850.
  L-4-Hydroxyphenylglycine + L-Arginine + L-Serine <=> Nocardicin G. 5 ATP + 3 L-4-Hydroxyphenylglycine + L-Arginine + L-Serine + H2O <=> 5 AMP + 5 Diphosphate + Nocardicin G + L-4-Hydroxyphenylglycyl-L-arginine (R10880). Catalysed by MbtH protein: NOS3756_58470.
  beta-Carotene <=> Echinenone. beta-Carotene + 2 Reduced acceptor + 2 Oxygen <=> Echinenone + 2 Acceptor + 3 H2O (R05345, EC 1.14.99.63). Catalysed by beta-carotene/zeaxanthin 4-ketolase: NOS3756_22680.
  Echinenone <=> Canthaxanthin. Echinenone + 2 Reduced acceptor + 2 Oxygen <=> Canthaxanthin + 2 Acceptor + 3 H2O (R07563, EC 1.14.99.63). Catalysed by beta-carotene/zeaxanthin 4-ketolase: NOS3756_22680.
  L-Arogenate <=> L-Tyrosine. L-Arogenate + NADP+ <=> L-Tyrosine + CO2 + NADPH + H+ (R00733, EC 1.3.1.78). Catalysed by arogenate dehydrogenase (NADP+): NOS3756_17370.
  L-Arogenate <=> L-Phenylalanine. L-Arogenate <=> L-Phenylalanine + H2O + CO2 (R00691, EC 4.2.1.51). Catalysed by prephenate dehydratase: NOS3756_08690.
  2-Methyl-6-solanyl-1,4-benzoquinol <=> Plastoquinol-9. S-Adenosyl-L-methionine + 2-Methyl-6-solanyl-1,4-benzoquinol <=> S-Adenosyl-L-homocysteine + Plastoquinol-9 (R10709, EC 2.1.1.295). Catalysed by MPBQ/MSBQ methyltransferase: NOS3756_36660.
  Cadaverine => N-Hydroxycadaverine. Cadaverine + FADH2 + Oxygen <=> N-Hydroxycadaverine + FAD + H2O (R13598, EC 1.14.13.-). Catalysed by putrescine/cadaverine/1,3-diaminopropane N-hydroxylase: NOS3756_36240.
  L-Histidine => Hercynine. L-Histidine + 3 S-Adenosyl-L-methionine + H+ <=> Hercynine + 3 S-Adenosyl-L-homocysteine (R01169, EC 2.1.1.44). Catalysed by L-histidine Nalpha-methyltransferase: NOS3756_18750.
  trans,trans-Farnesyl diphosphate <=> di-trans,poly-cis-Undecaprenyl diphosphate. trans,trans-Farnesyl diphosphate + 8 Isopentenyl diphosphate <=> di-trans,poly-cis-Undecaprenyl diphosphate + 8 Diphosphate (R06447, EC 2.5.1.31). Catalysed by undecaprenyl diphosphate synthase: NOS3756_08170, NOS3756_36360.
  Acyl-carrier protein + Malonyl-CoA <=> Malonyl-[acyl-carrier protein]. Malonyl-CoA + Acyl-carrier protein <=> CoA + Malonyl-[acyl-carrier protein] (R01626, EC 2.3.1.39). Catalysed by [acyl-carrier-protein] S-malonyltransferase: NOS3756_18550.
  Acetyl-CoA <=> Malonyl-CoA. ATP + Acetyl-CoA + HCO3- <=> ADP + Orthophosphate + Malonyl-CoA (R00742, EC 6.4.1.2). Catalysed by acetyl-CoA carboxylase, biotin carboxylase subunit: accC (NOS3756_51910); acetyl-CoA carboxylase carboxyl transferase subunit alpha: accA (NOS3756_54740); acetyl-CoA carboxylase carboxyl transferase subunit beta: NOS3756_25680; acetyl-CoA carboxylase biotin carboxyl carrier protein: NOS3756_28650.
  Acetaldehyde <=> Acetate. Acetaldehyde + NAD+ + H2O <=> Acetate + NADH + H+ (R00710, EC 1.2.1.3). Catalysed by aldehyde dehydrogenase (NAD+): NOS3756_31890, NOS3756_42560.
  Acetate <=> Acetyl-CoA. ATP + Acetate + CoA <=> AMP + Diphosphate + Acetyl-CoA (R00235, EC 6.2.1.1). Catalysed by acetyl-CoA synthetase: NOS3756_11900.
  Malonyl-CoA <=> Dodecanoyl-[acyl-carrier protein]. Malonyl-CoA + Acetyl-CoA <=> Dodecanoyl-[acyl-carrier protein] (R11671). Catalysed by 3-oxoacyl-[acyl-carrier protein] reductase: NOS3756_01030, fabG (NOS3756_54970); enoyl-[acyl-carrier protein] reductase I: NOS3756_03420; [acyl-carrier-protein] S-malonyltransferase: NOS3756_18550.
  L-Aspartate <=> Oxaloacetate. L-Aspartate + 2-Oxoglutarate <=> Oxaloacetate + L-Glutamate (R00355, EC 2.6.1.1). Catalysed by aspartate aminotransferase: NOS3756_29940.
  Phosphoenolpyruvate + Glycerone <=> Pyruvate + Glycerone phosphate (R01012, EC 2.7.1.121). Catalysed by phosphoenolpyruvate---glycerone phosphotransferase subunit DhaK: NOS3756_20060.
  Pyruvate <=> Phosphoenolpyruvate. ATP + Pyruvate + H2O <=> AMP + Phosphoenolpyruvate + Orthophosphate (R00199, EC 2.7.9.2). Catalysed by pyruvate, water dikinase: NOS3756_19780, NOS3756_31370, NOS3756_33980, NOS3756_46250.
  Pyruvate <=> Phosphoenolpyruvate. ATP + Pyruvate <=> ADP + Phosphoenolpyruvate (R00200, EC 2.7.1.40). Catalysed by pyruvate kinase: NOS3756_07080, NOS3756_19300.
  Pyruvate <=> Acetyl-CoA. Pyruvate + CoA + NAD+ <=> Acetyl-CoA + CO2 + NADH + H+ (R00209, EC 1.2.1.104). Catalysed by pyruvate dehydrogenase E1 component subunit alpha: NOS3756_06730; pyruvate dehydrogenase E1 component subunit beta: NOS3756_20470; dihydrolipoyl dehydrogenase: NOS3756_35470; pyruvate dehydrogenase E2 component (dihydrolipoyllysine-residue acetyltransferase): NOS3756_03060.
  Pyruvate <=> Acetyl-CoA. 2 Reduced ferredoxin + Acetyl-CoA + CO2 + 2 H+ <=> 2 Oxidized ferredoxin + Pyruvate + CoA (R01196, EC 1.2.7.1). Catalysed by pyruvate-ferredoxin/flavodoxin oxidoreductase: NOS3756_05910, nifJ (NOS3756_28210).
  4-Coumarate <=> 4-Hydroxystyrene. 4-Coumarate <=> 4-Hydroxystyrene + CO2 (R02952, EC 4.1.1.102). Catalysed by flavin prenyltransferase: NOS3756_44350.
  Dopamine <=> 3,4-Dihydroxyphenylacetaldehyde. Dopamine + H2O + Oxygen <=> 3,4-Dihydroxyphenylacetaldehyde + Ammonia + Hydrogen peroxide (R04300, EC 1.4.3.21). Catalysed by primary-amine oxidase: tynA (NOS3756_51710).
  (S)-4-Hydroxymandelate <=> 4-Hydroxyphenylglyoxylate. (S)-4-Hydroxymandelate + Oxygen <=> 4-Hydroxyphenylglyoxylate + Hydrogen peroxide (R06633, EC 1.1.3.46). Catalysed by 4-hydroxymandelate oxidase: NOS3756_46730.
  L-Tyrosine <=> 3-(4-Hydroxyphenyl)pyruvate. L-Tyrosine + 2-Oxoglutarate <=> 3-(4-Hydroxyphenyl)pyruvate + L-Glutamate (R00734, EC 2.6.1.1, 2.6.1.9). Catalysed by aspartate aminotransferase: NOS3756_29940; histidinol-phosphate aminotransferase: NOS3756_16100, NOS3756_34140.
  Geranylgeranyl diphosphate <=> Phytyl diphosphate. Geranylgeranyl diphosphate + 3 H+ + 3 NADPH <=> Phytyl diphosphate + 3 NADP+ (R02063, EC 1.3.1.83). Catalysed by geranylgeranyl diphosphate/geranylgeranyl-bacteriochlorophyllide a reductase: NOS3756_20520.
  Geranylgeranyl diphosphate <=> all-trans-Nonaprenyl diphosphate. Geranylgeranyl diphosphate + 5 Isopentenyl diphosphate <=> all-trans-Nonaprenyl diphosphate + 5 Diphosphate (R09251, EC 2.5.1.85). Catalysed by all-trans-nonaprenyl-diphosphate synthase: NOS3756_52910.
  Dimethylallyl diphosphate <=> tRNA containing 6-isopentenyladenosine. Dimethylallyl diphosphate + tRNA adenine <=> Diphosphate + tRNA containing 6-isopentenyladenosine (R01122, EC 2.5.1.75). Catalysed by tRNA dimethylallyltransferase: miaA (NOS3756_04900).
  Dimethylallyl diphosphate <=> 1-Hydroxy-2-methyl-2-butenyl 4-diphosphate. Dimethylallyl diphosphate + 2 Oxidized ferredoxin + H2O <=> 1-Hydroxy-2-methyl-2-butenyl 4-diphosphate + 2 Reduced ferredoxin + 2 H+ (R08210, EC 1.17.7.4). Catalysed by 4-hydroxy-3-methylbut-2-en-1-yl diphosphate reductase: NOS3756_25370.
  L-Valine <=> 3-Methyl-2-oxobutanoic acid. L-Valine + Pyruvate <=> 3-Methyl-2-oxobutanoic acid + L-Alanine (R01215, EC 2.6.1.66). Catalysed by valine--pyruvate aminotransferase: avtA (NOS3756_01290).
  2-Oxoglutarate <=> Succinyl-CoA. 2-Oxoglutarate + CoA + NAD+ <=> Succinyl-CoA + CO2 + NADH + H+ (R08549, EC 1.2.1.105). Catalysed by dihydrolipoyl dehydrogenase: NOS3756_35470.
  L-Glutamate <=> L-Glutamyl 5-phosphate. ATP + L-Glutamate <=> ADP + L-Glutamyl 5-phosphate (R00239, EC 2.7.2.11). Catalysed by glutamate 5-kinase: NOS3756_04310.
  L-Glutamate <=> N-Acetyl-L-glutamate. Acetyl-CoA + L-Glutamate <=> CoA + N-Acetyl-L-glutamate (R00259, EC 2.3.1.1). Catalysed by amino-acid N-acetyltransferase: NOS3756_49240; glutamate N-acetyltransferase / amino-acid N-acetyltransferase: argJ (NOS3756_22740), NOS3756_25690.
  N-Acetyl-L-glutamate <=> N-Acetyl-L-glutamate 5-phosphate. ATP + N-Acetyl-L-glutamate <=> ADP + N-Acetyl-L-glutamate 5-phosphate (R02649, EC 2.7.2.8). Catalysed by acetylglutamate kinase: argB (NOS3756_44390).
  L-Glutamate + L-Aspartate 4-semialdehyde <=> 2-Oxoglutarate + L-2,4-Diaminobutanoate (R06977, EC 2.6.1.76). Catalysed by diaminobutyrate-2-oxoglutarate transaminase: NOS3756_36280.
  Links L-2,4-Diaminobutanoate and 1,3-Diaminopropane. L-2,4-Diaminobutanoate <=> 1,3-Diaminopropane + CO2 (R07650, EC 4.1.1.86). Catalysed by L-2,4-diaminobutyrate decarboxylase: NOS3756_36270.
  Uroporphyrinogen I <=> Coproporphyrinogen I. Uroporphyrinogen I <=> Coproporphyrinogen I + 4 CO2 (R04972, EC 4.1.1.37). Catalysed by uroporphyrinogen decarboxylase: hemE.
  Protoporphyrin <=> Magnesium protoporphyrin. ATP + Protoporphyrin + Magnesium cation + H2O <=> ADP + Orthophosphate + Magnesium protoporphyrin + 2 H+ (R03877, EC 6.6.1.1). Catalysed by magnesium chelatase subunit H: NOS3756_06210, NOS3756_20240; magnesium chelatase subunit D: NOS3756_37760; magnesium chelatase subunit I: NOS3756_23380.
  Magnesium protoporphyrin <=> Magnesium protoporphyrin monomethyl ester. S-Adenosyl-L-methionine + Magnesium protoporphyrin <=> S-Adenosyl-L-homocysteine + Magnesium protoporphyrin monomethyl ester (R04237, EC 2.1.1.11). Catalysed by magnesium-protoporphyrin O-methyltransferase: NOS3756_03310.
  Magnesium protoporphyrin monomethyl ester <=> 13(1)-Hydroxy-magnesium-protoporphyrin IX 13-monomethyl ester. Magnesium protoporphyrin monomethyl ester + NADPH + H+ + Oxygen <=> 13(1)-Hydroxy-magnesium-protoporphyrin IX 13-monomethyl ester + NADP+ + H2O (R06265, EC 1.14.13.81). Catalysed by magnesium-protoporphyrin IX monomethyl ester (oxidative) cyclase: NOS3756_16090, NOS3756_44890.
  13(1)-Hydroxy-magnesium-protoporphyrin IX 13-monomethyl ester <=> 13(1)-Oxo-magnesium-protoporphyrin IX 13-monomethyl ester. 13(1)-Hydroxy-magnesium-protoporphyrin IX 13-monomethyl ester + NADPH + H+ + Oxygen <=> 13(1)-Oxo-magnesium-protoporphyrin IX 13-monomethyl ester + NADP+ + 2 H2O (R06266, EC 1.14.13.81). Catalysed by magnesium-protoporphyrin IX monomethyl ester (oxidative) cyclase: NOS3756_16090, NOS3756_44890.
  13(1)-Oxo-magnesium-protoporphyrin IX 13-monomethyl ester <=> Divinylprotochlorophyllide. 13(1)-Oxo-magnesium-protoporphyrin IX 13-monomethyl ester + NADPH + H+ + Oxygen <=> Divinylprotochlorophyllide + NADP+ + 2 H2O (R06267, EC 1.14.13.81). Catalysed by magnesium-protoporphyrin IX monomethyl ester (oxidative) cyclase: NOS3756_16090, NOS3756_44890.
  13(1)-Oxo-magnesium-protoporphyrin IX 13-monomethyl ester <=> Divinylprotochlorophyllide. 13(1)-Oxo-magnesium-protoporphyrin IX 13-monomethyl ester + S-Adenosyl-L-methionine <=> Divinylprotochlorophyllide + 5'-Deoxyadenosine + L-Methionine (R06270, EC 1.21.98.3). Catalysed by anaerobic magnesium-protoporphyrin IX monomethyl ester cyclase: NOS3756_14390.
  13(1)-Hydroxy-magnesium-protoporphyrin IX 13-monomethyl ester <=> 13(1)-Oxo-magnesium-protoporphyrin IX 13-monomethyl ester. 13(1)-Hydroxy-magnesium-protoporphyrin IX 13-monomethyl ester + S-Adenosyl-L-methionine <=> 13(1)-Oxo-magnesium-protoporphyrin IX 13-monomethyl ester + 5'-Deoxyadenosine + L-Methionine (R06269, EC 1.21.98.3). Catalysed by anaerobic magnesium-protoporphyrin IX monomethyl ester cyclase: NOS3756_14390.
  Magnesium protoporphyrin monomethyl ester <=> 13(1)-Hydroxy-magnesium-protoporphyrin IX 13-monomethyl ester. Magnesium protoporphyrin monomethyl ester + S-Adenosyl-L-methionine + H2O <=> 13(1)-Hydroxy-magnesium-protoporphyrin IX 13-monomethyl ester + 5'-Deoxyadenosine + L-Methionine (R06268, EC 1.21.98.3). Catalysed by anaerobic magnesium-protoporphyrin IX monomethyl ester cyclase: NOS3756_14390.
  Biliverdin <=> (3Z)-Phycocyanobilin. Biliverdin + 4 Reduced ferredoxin <=> (3Z)-Phycocyanobilin + 4 Oxidized ferredoxin (R05817, EC 1.3.7.5). Catalysed by phycocyanobilin:ferredoxin oxidoreductase: NOS3756_46100.
  Heme <=> Heme O. Heme + H2O + trans,trans-Farnesyl diphosphate <=> Heme O + Diphosphate (R07411, EC 2.5.1.141). Catalysed by heme o synthase: NOS3756_51780.
  Heme O <=> Heme A. Heme O + H2O + 2 Acceptor <=> Heme A + 2 Reduced acceptor (R07412, EC 1.17.99.9). Catalysed by heme a synthase: NOS3756_51760.
  Heme <=> Biliverdin. Heme + 6 Reduced ferredoxin + 3 Oxygen + 6 H+ <=> Biliverdin + Fe2+ + CO + 6 Oxidized ferredoxin + 3 H2O (R11579, EC 1.14.15.20). Catalysed by heme oxygenase (biliverdin-producing, ferredoxin): NOS3756_05840, NOS3756_54940.
  Heme <=> Biliverdin-IX-delta. Heme + 3 Reduced acceptor + 3 Oxygen <=> Biliverdin-IX-delta + CO + Fe2+ + 3 Acceptor + 3 H2O (R11816, EC 1.14.99.58). Catalysed by heme oxygenase (biliverdin-IX-beta and delta-forming): NOS3756_49510.
  3-Phospho-D-glycerate <=> 3-Phospho-D-glyceroyl phosphate. ATP + 3-Phospho-D-glycerate <=> ADP + 3-Phospho-D-glyceroyl phosphate (R01512, EC 2.7.2.3). Catalysed by phosphoglycerate kinase: pgk (NOS3756_49900).
  3-Phospho-D-glycerate <=> 3-Phosphonooxypyruvate. 3-Phospho-D-glycerate + NAD+ <=> 3-Phosphonooxypyruvate + NADH + H+ (R01513, EC 1.1.1.95). Catalysed by D-3-phosphoglycerate dehydrogenase / 2-oxoglutarate reductase: NOS3756_54110.
  L-Serine <=> Pyruvate. L-Serine <=> Pyruvate + Ammonia (R00220, EC 4.3.1.19). Catalysed by threonine dehydratase: NOS3756_22710.
  O-Phospho-L-serine <=> 3-Phosphonooxypyruvate. O-Phospho-L-serine + 2-Oxoglutarate <=> 3-Phosphonooxypyruvate + L-Glutamate (R04173, EC 2.6.1.52). Catalysed by phosphoserine aminotransferase: NOS3756_36340.
  L-Homocysteine <=> L-Methionine. 5-Methyltetrahydrofolate + L-Homocysteine <=> Tetrahydrofolate + L-Methionine (R00946, EC 2.1.1.13). Catalysed by 5-methyltetrahydrofolate--homocysteine methyltransferase: NOS3756_20250.
  2-(2'-Methylthio)ethylmalic acid <=> 3-(2'-Methylthio)ethylmalic acid (R08620, EC 4.2.1.170). Catalysed by 3-isopropylmalate/(R)-2-methylmalate dehydratase large subunit: NOS3756_34180.
  D-Glycerate <=> 2-Phospho-D-glycerate. D-Glycerate + ATP <=> 2-Phospho-D-glycerate + ADP (R08572, EC 2.7.1.165). Catalysed by glycerate 2-kinase: NOS3756_29370.
  2-Phospho-D-glycerate <=> Phosphoenolpyruvate. 2-Phospho-D-glycerate <=> Phosphoenolpyruvate + H2O (R00658, EC 4.2.1.11). Catalysed by enolase 1/2/3: NOS3756_42130.
  2-Phospho-D-glycerate <=> 3-Phospho-D-glycerate (R01518, EC 5.4.2.12). Catalysed by 2,3-bisphosphoglycerate-independent phosphoglycerate mutase: NOS3756_12250.
